Pyrimidine catabolism in Bifidobacterium longum E18
Subsystem of AGORA2 Bifidobacterium longum E18, a genome-scale metabolic model of Bifidobacterium longum E18, version 2.01. It holds 8 reactions and 5 genes.

- cytosine + Water + proton → Ammonium + uracil in the cytosol. Cytosine Deaminase (EC 3.5.4.1), encoded by 1322347.3.peg.1497.
- dUTP + Water → dUMP + proton + Diphosphate in the cytosol. DUTP Diphosphatase (EC 3.6.1.-, 3.6.1.23, 3.6.1.9), encoded by 1322347.3.peg.1208.
- dUMP + Water → Deoxyuridine + hydrogenphosphate in the cytosol. 5-Nucleotidase (dUMP) (EC 3.1.3.5, 3.1.3.89), encoded by 1322347.3.peg.1492 or 1322347.3.peg.1479 or 1322347.3.peg.1480.
- 5-Methylcytosine + Water + proton → Ammonium + Thymine in the cytosol. 5-Methylcytosine aminohydrolase (EC 3.5.4.1), encoded by 1322347.3.peg.1497.
- Water + UMP → hydrogenphosphate + Uridine in the cytosol. 5-Nucleotidase (UMP) (EC 3.1.3.5), encoded by 1322347.3.peg.1492 or 1322347.3.peg.1479 or 1322347.3.peg.1480.
- dCMP + Water → Deoxycytidine + hydrogenphosphate in the cytosol. 5-Nucleotidase (dCMP) (EC 3.1.3.5, 3.1.3.89), encoded by 1322347.3.peg.1492 or 1322347.3.peg.1479 or 1322347.3.peg.1480.
- CMP + Water → Cytidine + hydrogenphosphate in the cytosol. 5-Nucleotidase (CMP) (EC 3.1.3.5, 3.1.3.91), encoded by 1322347.3.peg.1492 or 1322347.3.peg.1479 or 1322347.3.peg.1480.
- dTMP + Water → hydrogenphosphate + Thymidine in the cytosol. 5-Nucleotidase (dTMP) (EC 3.1.3.35, 3.1.3.5, 3.1.3.89), encoded by 1322347.3.peg.1492 or 1322347.3.peg.1479 or 1322347.3.peg.1480.

Genes: 1322347.3.peg.1497, 1322347.3.peg.1208, 1322347.3.peg.1492, 1322347.3.peg.1479, 1322347.3.peg.1480